One subsystem of AGORA2 Yersinia pseudotuberculosis PB1, a genome-scale metabolic model of Yersinia pseudotuberculosis PB1, version 2.01: 5 reactions and 6 genes.

1. Propanoate:CoA ligase (AMP-forming) irreversible
   ATP + H+ + Propionate → Propinol adenylate + Diphosphate  (cytosol)
   Genes: acs or BZ16_RS19835

2. Propinol Adenylate:Coa Ligase (AMP-Forming) Ec:6.2.1.17 Ec:6.2.1.1
   Propinol adenylate + CoA ⇌ AMP + H+ + Propanoyl-CoA  (cytosol)
   Genes: BZ16_RS19835 or acs

3. ATP:(R)-Glycerate 3-Phosphotransferase Ec:2.7.1.31
   ATP + D-glycerate → 3-Phospho-D-glycerate + ADP + H+  (cytosol)
   Genes: (WP_012414111.1 or BZ16_RS17275) or BZ16_RS08845

4. Isocitrate:NADP+ Oxidoreductase (Decarboxylating) Ec:1.1.1.42
   Isocitrate + NADP+ ⇌ oxalatosuccinate(3-) + H+ + NADPH  (cytosol)
   Genes: BZ16_RS09600

5. Oxalosuccinate:NADP+ Oxidoreductase (Decarboxylating) Ec:1.1.1.42
   oxalatosuccinate(3-) + H+ → 2-Oxoglutarate + CO2  (cytosol)
   Genes: BZ16_RS09600

Subsystem: Unassigned